One subsystem of 2420309.3 (emmamglass/Bacterial_Pathogens_GENRE_Database), a genome-scale metabolic model of Streptococcus sp. FDAARGOS_521: 8 reactions and 4 genes.
The model file names no subsystems; reactions are grouped by the subsystem or pathway that their identifiers have in BiGG, VMH, KEGG or MetaCyc, so a group may be only a fragment of its pathway.
Identifiers like seq:SZO_15360 are KEGG genes, often of other species, which seem to stand in for this genome's matching genes.

reaction | equation | compartment | EC | gene rule | PMID
4-isopropenyl-7-methyloxepan-2-one lactonohydrolase | (4S,7R)-4-Isopropenyl-7-methyl-2-oxo-oxepanone + H2O → (3S)-6-Hydroxy-3-isopropenyl-heptanoate + H+ | cytosol | 3.1.1.83 | seq:SZO_15360 or lmoi:VV02_16325 | -
Monoterpene Epsilon-Lactone Hydrolase | (3S,6S)-6-Isopropenyl-3-methyl-2-oxo-oxepanone → (5S)-6-Hydroxy-5-isopropenyl-2-methylhexanoate | cytosol | 3.1.1.83 | seq:SZO_15360 or lmoi:VV02_16325 | -
Monoterpene Epsilon-Lactone Hydrolase | (4R,7R)-4-Isopropenyl-7-methyl-2-oxo-oxepanone → (3R)-6-Hydroxy-3-isopropenyl-heptanoate | cytosol | 3.1.1.83 | seq:SZO_15360 or lmoi:VV02_16325 | -
Isopropenylmethyloxepan-2-One Lactonohydrolase | (3S,6R)-6-Isopropenyl-3-methyl-2-oxo-oxepanone → (5R)-6-Hydroxy-5-isopropenyl-2-methylhexanoate | cytosol | 3.1.1.83 | seq:SZO_15360 or lmoi:VV02_16325 | -
limonene,NADPH:oxygen oxidoreductase | (+)-Limonene + NADPH + O2 + H+ → Limonene oxide + H2O + NADP | cytosol | 1.14.13.107 | ncy:NOCYR_3944 or gpo:GPOL_c09000 | -
(S)-limonene,NADH:oxygen oxidoreductase | Limonene + NADH + O2 + H+ → (4S)-Limonene-1,2-epoxide + H2O + NAD | cytosol | 1.14.13.107 | ncy:NOCYR_3944 or gpo:GPOL_c09000 | -
Limonene 1,2-Monooxygenase | NADH + O2 + H+ + (+)-Limonene → H2O + NAD + Limonene oxide | cytosol | 1.14.13.107 | ncy:NOCYR_3944 or gpo:GPOL_c09000 | -
(S)-limonene,NADPH:oxygen oxidoreductase | NADPH + O2 + H+ + Limonene → H2O + NADP + (4S)-Limonene-1,2-epoxide | cytosol | 1.14.13.107 | ncy:NOCYR_3944 or gpo:GPOL_c09000 | -

Genes: seq:SZO_15360, lmoi:VV02_16325, ncy:NOCYR_3944, gpo:GPOL_c09000

Subsystem: Limonene and pinene degradation